One subsystem of NP_bin_27_pep (JianfengLiu1/Biohydrogen_GEMs_iMeta), a genome-scale metabolic model of an organism or community that the file does not name: 16 reactions and 1 gene.
The model file names no subsystems; reactions are grouped by the subsystem or pathway that their identifiers have in BiGG, VMH, KEGG or MetaCyc, so a group may be only a fragment of its pathway.

- 2 Acetyl-CoA ⇌ Acetoacetyl-CoA + CoA in the cytosol. Acetyl-CoA C-acetyltransferase (EC 2.3.1.9), encoded by NP_bin_27_GM001217.
- Acetyl-CoA + Hexanoyl-CoA (n-C6:0CoA) ⇌ 3-Oxooctanoyl-CoA + CoA in the cytosol. Acetyl-CoA C-acyltransferase (hexanoyl-CoA) (r) (EC 2.3.1.9), no gene assigned.
- 3-Oxooctanoyl-CoA + H+ + NADH ⇌ (S)-3-Hydroxyoctanoyl-CoA + NAD+ in the cytosol. 3-hydroxyacyl-CoA dehydrogenase (3-oxooctanoyl-CoA) (EC 1.1.1.211, 1.1.1.35), no gene assigned.
- (S)-3-Hydroxyoctanoyl-CoA ⇌ H2O + Trans-Oct-2-enoyl-CoA in the cytosol. 3-hydroxyacyl-CoA dehydratase (3-hydroxyoctanoyl-CoA) (EC 4.2.1.17, 4.2.1.74), no gene assigned.
- Acetyl-CoA + Octanoyl-CoA (n-C8:0CoA) ⇌ 3-Oxodecanoyl-CoA + CoA in the cytosol. Acetyl-CoA C-acyltransferase (octanoyl-CoA) (r) (EC 2.3.1.16, 2.3.1.9), no gene assigned.
- Acetyl-CoA + Decanoyl-CoA (n-C10:0CoA) ⇌ 3-Oxododecanoyl-CoA + CoA in the cytosol. Acetyl-CoA C-acyltransferase (decanoyl-CoA) (r) (EC 2.3.1.9), no gene assigned.
- 3-Oxododecanoyl-CoA + H+ + NADH ⇌ (S)-3-Hydroxydodecanoyl-CoA + NAD+ in the cytosol. 3-hydroxyacyl-CoA dehydrogenase (3-oxododecanoyl-CoA) (EC 1.1.1.211, 1.1.1.35), no gene assigned.
- (S)-3-Hydroxydodecanoyl-CoA ⇌ Trans-Dodec-2-enoyl-CoA + H2O in the cytosol. 3-hydroxyacyl-CoA dehydratase (3-hydroxydodecanoyl-CoA) (EC 4.2.1.17, 4.2.1.74), no gene assigned.
- Acetyl-CoA + Tetradecanoyl-CoA (n-C14:0CoA) ⇌ 3-Oxohexadecanoyl-CoA + CoA in the cytosol. Acetyl-CoA C-acyltransferase (tetradecanoyl-CoA) (r) (EC 2.3.1.155, 2.3.1.16, 2.3.1.9), no gene assigned.
- 3-Oxohexadecanoyl-CoA + H+ + NADH ⇌ (S)-3-Hydroxyhexadecanoyl-CoA + NAD+ in the cytosol. 3-hydroxyacyl-CoA dehydrogenase (3-oxohexadecanoyl-CoA) (EC 1.1.1.211, 1.1.1.35), no gene assigned.
- (S)-3-Hydroxyhexadecanoyl-CoA ⇌ H2O + Trans-Hexadec-2-enoyl-CoA in the cytosol. 3-hydroxyacyl-CoA dehydratase (3-hydroxyhexadecanoyl-CoA) (EC 4.2.1.17, 4.2.1.74), no gene assigned.
- FAD + Palmitoyl-CoA (n-C16:0CoA) ⇌ FADH2 + Trans-Hexadec-2-enoyl-CoA in the cytosol. Acyl-CoA dehydrogenase (hexadecanoyl-CoA) (EC 1.3.3.6, 1.3.8.7, 1.3.8.8, 1.3.8.9, 1.3.99.-, 1.3.99.3), no gene assigned.
- Hexadecenoyl-CoA (n-C16:1CoA) ⇌ Trans-Hexadec-2-enoyl-CoA in the cytosol. 3-cis-2-trans-enoyl-CoA isomerase (EC 5.3.3.8), no gene assigned.
- Acetyl-CoA + ATP + Bicarbonate → ADP + H+ + Malonyl CoA + Phosphate in the cytosol. Acetyl-CoA carboxylase (EC 6.4.1.2), no gene assigned.
- FAD + Tetradecanoyl-CoA (n-C14:0CoA) ⇌ FADH2 + Trans-Tetradec-2-enoyl-CoA in the cytosol. Acyl-CoA dehydrogenase (tetradecanoyl-CoA) (EC 1.3.3.6, 1.3.8.7, 1.3.8.8, 1.3.8.9, 1.3.99.-, 1.3.99.3), no gene assigned.
- Tetradecenoyl-CoA (n-C14:1CoA) ⇌ Trans-Tetradec-2-enoyl-CoA in the cytosol. 3-cis-2-trans-enoyl-CoA isomerase (EC 5.3.3.8), no gene assigned.

Subsystem: Membrane Lipid Metabolism